Path2Models BMID000000141740: Biosynthesis of type II polyketide backbone
Organism: Catenulispora acidiphila (strain DSM 44928 / NRRL B-24433 / NBRC 102108 / JCM 14897)
6 reactions and 10 genes.
The model assigns no subsystems; reactions are grouped by the KEGG pathway of their KEGG reaction, so a group may be only a fragment of its pathway. Arrows are two-way because the pipeline did not curate directions.

- 8 CoA + 8 CO(2) + 3,5,7,9,11,13,15-Heptaoxo-hexadecanoyl-[acp] ⇌ 8 malonyl-CoA(5-) + holo-[acyl-carrier protein] in the intracellular. R09258 (EC 2.3.1.-), encoded by Caci_3548 or Caci_6487 or Caci_3547 or Caci_6486 or Caci_3546 or Caci_6485. KEGG R09258.
- 7 CoA + 7 CO(2) + 3,5,7,9,11,13,15-Heptaoxo-hexadecanoyl-[acp] ⇌ acetyl-CoA(4-) + 7 malonyl-CoA(5-) + holo-[acyl-carrier protein] in the intracellular. R06635 (EC 2.3.1.-), encoded by Caci_3548 or Caci_6487 or Caci_3547 or Caci_6486 or Caci_3546 or Caci_6485. KEGG R06635.
- 7 CoA + 7 CO(2) + 3,5,7,9,11,13,15-Heptaoxo-octadecanoyl-[acp] ⇌ butanoyl-CoA + 7 malonyl-CoA(5-) + holo-[acyl-carrier protein] in the intracellular. R06637 (EC 2.3.1.-), encoded by Caci_3548 or Caci_6487 or Caci_3547 or Caci_6486 or Caci_3546 or Caci_6485. KEGG R06637.
- 3,5,7,9,11,13,15-Heptaoxo-hexadecanoyl-[acp] ⇌ 7,9,12-Octaketide intermediate 1 in the intracellular. R09259, encoded by Caci_3548 or Caci_6487 or Caci_3547 or Caci_6486 or Caci_3546 or Caci_6485. KEGG R09259.
- H(+) + 7,9,12-Octaketide intermediate 1 + NADPH ⇌ 7,9,12-Octaketide intermediate 2 + NADP(+) in the intracellular. R09262 (EC 1.1.1.-), encoded by Caci_3549 or Caci_6493. KEGG R09262.
- 7,9,12-Octaketide intermediate 2 ⇌ 7,9,12-Octaketide intermediate 3 + 2 H2O in the intracellular. R09265 (EC 4.2.1.-), encoded by Caci_3550 or Caci_6488. KEGG R09265.